Metabolic pathways - Candidatus Brevifilum fermentans (part 4 of 4)
KEGG pathway abat01100
Organism: Candidatus Brevifilum fermentans (Prokaryotes > Bacteria > Chloroflexota > Brevifilum)
Projected from a reference pathway through KEGG orthologs, so not all of it need apply to this organism.
Only part of this genome's gene assignments is listed here.

Further reactions
Undecaprenyl-diphospho-N-acetylmuramoyl-L-alanyl-D-glutamyl-meso-2,6-diaminopimeloyl-D-alanyl-D-alanine <=> Undecaprenyl-diphospho-N-acetylmuramoyl-(N-acetylglucosamine)-L-alanyl-D-glutamyl-meso-2,6-diaminopimeloyl-D-alanyl-D-alanine. Undecaprenyl-diphospho-N-acetylmuramoyl-L-alanyl-D-glutamyl-meso-2,6-diaminopimeloyl-D-alanyl-D-alanine + UDP-N-acetyl-alpha-D-glucosamine <=> Undecaprenyl-diphospho-N-acetylmuramoyl-(N-acetylglucosamine)-L-alanyl-D-glutamyl-meso-2,6-diaminopimeloyl-D-alanyl-D-alanine + UDP (R05032, EC 2.4.1.227). Catalysed by UDP-N-acetylglucosamine--N-acetylmuramyl-(pentapeptide) pyrophosphoryl-undecaprenol N-acetylglucosamine transferase: murG (CFX1CAM_1751).
Sucrose <=> D-Glucose + D-Fructose. Sucrose + H2O <=> D-Fructose + D-Glucose (R00801, EC 3.2.1.20). Catalysed by alpha-glucosidase: aglA (CFX1CAM_0705).
Sucrose <=> D-Fructose. Sucrose + Amylose <=> D-Fructose + Amylose (R01823, EC 2.4.1.4). Catalysed by amylosucrase: ams (CFX1CAM_2265).
Cellobiose <=> D-Glucose. Cellobiose + H2O <=> 2 D-Glucose (R00306, EC 3.2.1.21). Catalysed by beta-glucosidase: bglB; beta-glucosidase: CFX1CAM_0572.
Cellodextrin <=> Cellobiose. Cellodextrin + (n-2) H2O <=> (n-2) D-Glucose + Cellobiose (R02887, EC 3.2.1.21). Catalysed by beta-glucosidase: bglB; beta-glucosidase: CFX1CAM_0572.
beta-D-Glucoside <=> D-Glucose. beta-D-Glucoside + H2O <=> D-Glucose + ROH (R03527, EC 3.2.1.21). Catalysed by beta-glucosidase: bglB; beta-glucosidase: CFX1CAM_0572.
Formylanthranilate <=> Anthranilate. Formylanthranilate + H2O <=> Formate + Anthranilate (R00988, EC 3.5.1.9). Catalysed by arylformamidase: CFX1CAM_1393.
3-Hydroxyanthranilate <=> Cinnavalininate. 2 3-Hydroxyanthranilate + 4 Oxygen <=> Cinnavalininate + 2 Superoxide + 2 Hydrogen peroxide + 2 H+ (R02670, EC 1.11.1.6). Catalysed by catalase: katA (CFX1CAM_0578).
Nicotinate D-ribonucleotide <=> Nicotinate. Nicotinate D-ribonucleotide + Diphosphate + ADP + Orthophosphate <=> Nicotinate + 5-Phospho-alpha-D-ribose 1-diphosphate + ATP + H2O + H+ (R01724, EC 6.3.4.21). Catalysed by nicotinate phosphoribosyltransferase: pncB (CFX1CAM_0700).
Nicotinate D-ribonucleotide <=> Nicotinate D-ribonucleoside. Nicotinate D-ribonucleotide + H2O <=> Nicotinate D-ribonucleoside + Orthophosphate (R03346, EC 3.1.3.5). Catalysed by 5'-nucleotidase: nagD; 5'/3'-nucleotidase: surE.
Nicotinate D-ribonucleoside <=> Nicotinate. Nicotinate D-ribonucleoside + Orthophosphate <=> Nicotinate + alpha-D-Ribose 1-phosphate + H+ (R02295, EC 2.4.2.1). Catalysed by purine-nucleoside phosphorylase: punA.
NAD+ <=> NADP+. ATP + NAD+ <=> ADP + NADP+ (R00104, EC 2.7.1.23). Catalysed by NAD+ kinase: ppnK (CFX1CAM_0383).
dGDP <=> dGTP. dGTP + Pyruvate <=> dGDP + Phosphoenolpyruvate (R01858, EC 2.7.1.40). Catalysed by pyruvate kinase: pyk.
dGDP <=> dGMP. ATP + dGMP <=> ADP + dGDP (R02090, EC 2.7.4.8). Catalysed by guanylate kinase: gmk.
dCDP <=> dCMP. ATP + dCMP <=> ADP + dCDP (R01665, EC 2.7.4.25). Catalysed by CMP/dCMP kinase: cmk.
Links Enzyme N6-(lipoyl)lysine + 4-Methyl-2-oxopentanoate and [Dihydrolipoyllysine-residue (2-methylpropanoyl)transferase] S-(3-methylbutanoyl)dihydrolipoyllysine. 4-Methyl-2-oxopentanoate + Enzyme N6-(lipoyl)lysine <=> [Dihydrolipoyllysine-residue (2-methylpropanoyl)transferase] S-(3-methylbutanoyl)dihydrolipoyllysine + CO2 (R01702, EC 1.2.4.4). Catalysed by 2-oxoisovalerate dehydrogenase E1 component subunit alpha: bfmBAA; 2-oxoisovalerate dehydrogenase E1 component subunit beta: bfmBAB.
L-Alanine <=> D-Alanine (R00401, EC 5.1.1.1). Catalysed by alanine racemase: alr (CFX1CAM_0752).
Formylmethanofuran <=> Formate. Formylmethanofuran + H2O <=> Formate + Methanofuran (R08060, EC 1.2.7.12). Catalysed by 4Fe-4S ferredoxin: CFX1CAM_1229.
Formate <=> CO2. Formate + Coenzyme F420 <=> CO2 + Reduced coenzyme F420 (R10797, EC 1.17.98.3). Catalysed by formate dehydrogenase (coenzyme F420) beta subunit: CFX1CAM_1232.
Indole <=> L-Tryptophan. L-Tryptophan + H2O <=> Indole + Pyruvate + Ammonia (R00673, EC 4.1.99.1). Catalysed by tryptophanase: tnaA (CFX1CAM_0064).
Indole <=> L-Tryptophan. L-Serine + Indole <=> L-Tryptophan + H2O (R00674, EC 4.2.1.20). Catalysed by tryptophan synthase beta chain: trpB.
O-Phospho-L-serine <=> L-Cysteine. O-Phospho-L-serine + Hydrogen sulfide <=> L-Cysteine + Orthophosphate (R07274, EC 2.5.1.47). Catalysed by cysteine synthase: CFX1CAM_0350.
Thymine <=> Thymidine. Thymidine + Orthophosphate <=> Thymine + 2-Deoxy-D-ribose 1-phosphate (R01570, EC 2.4.2.2). Catalysed by pyrimidine-nucleoside phosphorylase: pdp.
Thymidine <=> dTMP. ATP + Thymidine <=> ADP + dTMP (R01567, EC 2.7.1.21). Catalysed by thymidine kinase: tdk (CFX1CAM_1734).
Thymidine <=> dTMP. dTMP + H2O <=> Thymidine + Orthophosphate (R01569, EC 3.1.3.5). Catalysed by 5'-nucleotidase: nagD; 5'/3'-nucleotidase: surE.
Biotin <=> Biotinyl-5'-AMP. ATP + Biotin <=> Diphosphate + Biotinyl-5'-AMP (R01074, EC 6.3.4.15). Catalysed by BirA family transcriptional regulator, biotin operon repressor / biotin---[acetyl-CoA-carboxylase] ligase: CFX1CAM_1973.
Biotinyl-5'-AMP <=> Holo-[carboxylase]. Biotinyl-5'-AMP + Apo-[carboxylase] <=> AMP + Holo-[carboxylase] (R05145, EC 6.3.4.15). Catalysed by BirA family transcriptional regulator, biotin operon repressor / biotin---[acetyl-CoA-carboxylase] ligase: CFX1CAM_1973.
Starch <=> Dextrin. Starch <=> Dextrin + Maltose (R02112, EC 3.2.1.1, 3.2.1.133). Catalysed by alpha-amylase: CFX1CAM_0322; cyclomaltodextrinase / maltogenic alpha-amylase / neopullulanase: CFX1CAM_0148, CFX1CAM_1438, CFX1CAM_1917; maltose alpha-D-glucosyltransferase / alpha-amylase: treS (CFX1CAM_1189).
Cyclomaltodextrin <=> Maltodextrin. Cyclomaltodextrin + H2O <=> Maltodextrin (R03122, EC 3.2.1.54). Catalysed by cyclomaltodextrinase / maltogenic alpha-amylase / neopullulanase: CFX1CAM_0148, CFX1CAM_1438, CFX1CAM_1917.
Maltodextrin <=> Maltose. Maltodextrin + H2O <=> Maltose (R11262, EC 3.2.1.1, 3.2.1.133). Catalysed by alpha-amylase: CFX1CAM_0322; cyclomaltodextrinase / maltogenic alpha-amylase / neopullulanase: CFX1CAM_0148, CFX1CAM_1438, CFX1CAM_1917; maltose alpha-D-glucosyltransferase / alpha-amylase: treS.
Maltose <=> D-Glucose. Maltose + H2O <=> 2 D-Glucose (R00028, EC 3.2.1.20). Catalysed by alpha-glucosidase: aglA.
Maltose <=> alpha,alpha-Trehalose (R01557, EC 5.4.99.16). Catalysed by maltose alpha-D-glucosyltransferase / alpha-amylase: treS.
Maltose <=> D-Glucose. Amylose + n D-Glucose <=> n Maltose (R05196, EC 2.4.1.25). Catalysed by 4-alpha-glucanotransferase: malQ.
S-Adenosyl-L-homocysteine <=> S-Inosyl-L-homocysteine. S-Adenosyl-L-homocysteine + H2O <=> S-Inosyl-L-homocysteine + Ammonia (R00193, EC 3.5.4.28). Catalysed by 5-methylthioadenosine/S-adenosylhomocysteine deaminase: mtaD.
Naringenin <=> Naringenin 7-O-beta-D-glucoside. Naringenin 7-O-beta-D-glucoside + H2O <=> Naringenin + beta-D-Glucose (R13081, EC 3.2.1.21). Catalysed by beta-glucosidase: bglB; beta-glucosidase: CFX1CAM_0572.
(S)-4-Hydroxymandelonitrile <=> Dhurrin. Dhurrin + H2O <=> (S)-4-Hydroxymandelonitrile + beta-D-Glucose (R10035, EC 3.2.1.21). Catalysed by beta-glucosidase: bglB; beta-glucosidase: CFX1CAM_0572.
L-Ribulose 5-phosphate <=> L-Ribulose. ATP + L-Ribulose <=> ADP + L-Ribulose 5-phosphate (R02439, EC 2.7.1.16). Catalysed by L-ribulokinase: araB.
Molybdoenzyme molybdenum cofactor <=> Guanylyl molybdenum cofactor. Molybdoenzyme molybdenum cofactor + GTP <=> Guanylyl molybdenum cofactor + Diphosphate (R11581, EC 2.7.7.77). Catalysed by molybdenum cofactor guanylyltransferase: mobA (CFX1CAM_1211).
Molybdoenzyme molybdenum cofactor <=> Cytidylyl molybdenum cofactor. Molybdoenzyme molybdenum cofactor + CTP <=> Cytidylyl molybdenum cofactor + Diphosphate (R11582, EC 2.7.7.76). Catalysed by molybdenum cofactor cytidylyltransferase: CFX1CAM_1037.
Propanoate <=> Propanoyl-CoA. ATP + Propanoate + CoA <=> ADP + Orthophosphate + Propanoyl-CoA (R00920, EC 6.2.1.13). Catalysed by acetate---CoA ligase (ADP-forming): CFX1CAM_0825, CFX1CAM_1292.
D-Tagatose 6-phosphate <=> D-Tagatose 1,6-bisphosphate. D-Tagatose 6-phosphate + ATP <=> D-Tagatose 1,6-bisphosphate + ADP (R03236, EC 2.7.1.11). Catalysed by 6-phosphofructokinase 1: pfkA; ATP-dependent phosphofructokinase / diphosphate-dependent phosphofructokinase: pfkA.
D-Tagatose 6-phosphate <=> D-Tagatose 1,6-bisphosphate. CTP + D-Tagatose 6-phosphate <=> CDP + D-Tagatose 1,6-bisphosphate (R03237, EC 2.7.1.11). Catalysed by 6-phosphofructokinase 1: pfkA.
D-Tagatose 6-phosphate <=> D-Tagatose 1,6-bisphosphate. UTP + D-Tagatose 6-phosphate <=> UDP + D-Tagatose 1,6-bisphosphate (R03238, EC 2.7.1.11). Catalysed by 6-phosphofructokinase 1: pfkA.
D-Tagatose 6-phosphate <=> D-Tagatose 1,6-bisphosphate. ITP + D-Tagatose 6-phosphate <=> IDP + D-Tagatose 1,6-bisphosphate (R03239, EC 2.7.1.11). Catalysed by 6-phosphofructokinase 1: pfkA.
myo-Inositol 4-phosphate <=> myo-Inositol. myo-Inositol 4-phosphate + H2O <=> myo-Inositol + Orthophosphate (R01186, EC 3.1.3.25). Catalysed by myo-inositol-1(or 4)-monophosphatase: suhB.
5-Hydroxy-N-formylkynurenine <=> 5-Hydroxykynurenine. 5-Hydroxy-N-formylkynurenine + H2O <=> 5-Hydroxykynurenine + Formate (R04911, EC 3.5.1.9). Catalysed by arylformamidase: CFX1CAM_1393.
Creatinine <=> Creatine. Creatinine + H2O <=> Creatine (R01884, EC 3.5.2.10). Catalysed by creatinine amidohydrolase: CFX1CAM_0319.
L-Glutamate 5-semialdehyde <=> L-Glutamate. L-Glutamate 5-semialdehyde + NAD+ + H2O <=> L-Glutamate + NADH + H+ (R00245, EC 1.2.1.88). Catalysed by 1-pyrroline-5-carboxylate dehydrogenase: rocA.
3'-Phosphoadenylyl sulfate <=> Adenylyl sulfate. 3'-Phosphoadenylyl sulfate + H2O <=> Adenylyl sulfate + Orthophosphate (R00508, EC 3.1.3.7). Catalysed by bifunctional oligoribonuclease and PAP phosphatase NrnA: CFX1CAM_0710.
Lactose <=> alpha-D-Glucose + D-Galactose. Lactose + H2O <=> alpha-D-Glucose + D-Galactose (R01678, EC 3.2.1.23). Catalysed by beta-galactosidase: CFX1CAM_1445.
Raffinose <=> Sucrose. Raffinose + H2O <=> D-Galactose + Sucrose (R01103, EC 3.2.1.22). Catalysed by alpha-galactosidase: melA (CFX1CAM_0618).
Melibiose <=> D-Glucose. Melibiose + H2O <=> D-Galactose + D-Glucose (R01101, EC 3.2.1.22). Catalysed by alpha-galactosidase: melA.
D-Gal alpha 1->6D-Gal alpha 1->6D-Glucose <=> D-Galactose. D-Gal alpha 1->6D-Gal alpha 1->6D-Glucose + H2O <=> D-Galactose + Melibiose (R05549, EC 3.2.1.22). Catalysed by alpha-galactosidase: melA.
Raffinose <=> Stachyose. Stachyose + H2O <=> Raffinose + D-Galactose (R03634, EC 3.2.1.22). Catalysed by alpha-galactosidase: melA.
sn-Glycerol 3-phosphate <=> Glycerol. ATP + Glycerol <=> ADP + sn-Glycerol 3-phosphate (R00847, EC 2.7.1.30). Catalysed by glycerol kinase: glpK (CFX1CAM_1548).
sn-Glycerol 3-phosphate <=> Glycerone phosphate. sn-Glycerol 3-phosphate + FAD <=> Glycerone phosphate + FADH2 (R00848, EC 1.1.5.3). Catalysed by glycerol-3-phosphate dehydrogenase: CFX1CAM_0338, CFX1CAM_1594.
Acylglycerone phosphate <=> O-Alkylglycerone phosphate. Acylglycerone phosphate + Long-chain alcohol <=> O-Alkylglycerone phosphate + Long-chain acid anion (R04311, EC 2.5.1.26). Catalysed by alkyldihydroxyacetonephosphate synthase: CFX1CAM_1593.
1,2-Diacyl-sn-glycerol <=> Phosphatidate. ATP + 1,2-Diacyl-sn-glycerol <=> ADP + Phosphatidate (R02240, EC 2.7.1.107). Catalysed by diacylglycerol kinase (ATP): CFX1CAM_1006.
N-Acetyl-D-glucosamine 6-phosphate <=> D-Glucosamine 6-phosphate. N-Acetyl-D-glucosamine 6-phosphate + H2O <=> D-Glucosamine 6-phosphate + Acetate (R02059, EC 3.5.1.25). Catalysed by N-acetylglucosamine-6-phosphate deacetylase: CFX1CAM_0086.
Lactosylceramide <=> Globotriaosylceramide. H2O + Globotriaosylceramide <=> D-Galactose + Lactosylceramide (R05961, EC 3.2.1.22). Catalysed by alpha-galactosidase: melA.
Ethanolamine <=> Acetaldehyde. Ethanolamine <=> Acetaldehyde + Ammonia (R00749, EC 4.3.1.7). Catalysed by ethanolamine ammonia-lyase large subunit: eutB (CFX1CAM_0680); ethanolamine ammonia-lyase small subunit: eutC (CFX1CAM_0679); ethanolamine utilization protein EutA: eutA (CFX1CAM_0681).
D-Glucose 6-phosphate <=> D-Glucose. ATP + D-Glucose <=> ADP + D-Glucose 6-phosphate (R00299, EC 2.7.1.2). Catalysed by glucokinase: CFX1CAM_1365, CFX1CAM_1369, CFX1CAM_2273.
D-Glucose 6-phosphate <=> D-Fructose 6-phosphate (R00771, EC 5.3.1.9). Catalysed by transaldolase / glucose-6-phosphate isomerase: tal_pgi.
D-Ornithine <=> (2R,4S)-2,4-Diaminopentanoate (R02461, EC 5.4.3.5). Catalysed by D-ornithine 4,5-aminomutase subunit beta: oraE (CFX1CAM_0749); D-ornithine 4,5-aminomutase subunit alpha: oraS (CFX1CAM_0748).
(2R,4S)-2,4-Diaminopentanoate <=> 2-Amino-4-oxopentanoic acid. (2R,4S)-2,4-Diaminopentanoate + H2O + NAD+ <=> 2-Amino-4-oxopentanoic acid + Ammonia + NADH + H+ (R04200, EC 1.4.1.12, 1.4.1.26). Catalysed by 2,4-diaminopentanoate dehydrogenase: CFX1CAM_0745.
(2R,4S)-2,4-Diaminopentanoate <=> 2-Amino-4-oxopentanoic acid. (2R,4S)-2,4-Diaminopentanoate + NADP+ + H2O <=> 2-Amino-4-oxopentanoic acid + NADPH + Ammonia + H+ (R04201, EC 1.4.1.12). Catalysed by 2,4-diaminopentanoate dehydrogenase: CFX1CAM_0745.
Lactosylceramide <=> Glucosylceramide. Lactosylceramide + H2O <=> Glucosylceramide + D-Galactose (R03355, EC 3.2.1.23). Catalysed by beta-galactosidase: CFX1CAM_1445.
Glutathione <=> Cys-Gly. Glutathione + H2O <=> Cys-Gly + L-Glutamate (R00494, EC 3.4.19.13). Catalysed by gamma-glutamyltranspeptidase / glutathione hydrolase: CFX1CAM_1350.
Cys-Gly <=> Glycine + L-Cysteine. Cys-Gly + H2O <=> L-Cysteine + Glycine (R00899, EC 3.4.11.1). Catalysed by leucyl aminopeptidase: pepA (CFX1CAM_0869).
Glutathione <=> (5-L-Glutamyl)-L-amino acid. Glutathione + L-Amino acid <=> Cys-Gly + (5-L-Glutamyl)-L-amino acid (R01262, EC 2.3.2.2). Catalysed by gamma-glutamyltranspeptidase / glutathione hydrolase: CFX1CAM_1350.
R-S-Glutathione <=> R-S-Cysteinylglycine. R-S-Glutathione + H2O <=> R-S-Cysteinylglycine + L-Glutamate (R03916, EC 2.3.2.2). Catalysed by gamma-glutamyltranspeptidase / glutathione hydrolase: CFX1CAM_1350.
R-S-Cysteinylglycine <=> S-Substituted L-cysteine. R-S-Cysteinylglycine + H2O <=> S-Substituted L-cysteine + Glycine (R04951, EC 3.4.11.1). Catalysed by leucyl aminopeptidase: pepA.
L-Fuculose 1-phosphate <=> Glycerone phosphate. L-Fuculose 1-phosphate <=> Glycerone phosphate + (S)-Lactaldehyde (R02262, EC 4.1.2.17). Catalysed by L-fuculose-phosphate aldolase: fucA.
4-Hydroxy-2-oxoglutarate <=> Glyoxylate. 4-Hydroxy-2-oxoglutarate <=> Pyruvate + Glyoxylate (R00470, EC 4.1.3.42). Catalysed by 2-dehydro-3-deoxyphosphogluconate aldolase / (4S)-4-hydroxy-2-oxoglutarate aldolase: CFX1CAM_0105, CFX1CAM_0512.
L-Asparagine <=> L-Aspartate. ATP + L-Aspartate + L-Glutamine + H2O <=> AMP + Diphosphate + L-Asparagine + L-Glutamate (R00578, EC 6.3.5.4). Catalysed by asparagine synthase (glutamine-hydrolysing): CFX1CAM_1122.
ITP <=> IDP. ITP + H2O <=> IDP + Orthophosphate (R00719, EC 3.6.1.73). Catalysed by inosine/xanthosine triphosphatase: CFX1CAM_0663.
ITP <=> IMP. ITP + H2O <=> IMP + Diphosphate (R00720, EC 3.6.1.66). Catalysed by XTP/dITP diphosphohydrolase: CFX1CAM_1665.
D-Sorbitol <=> D-Fructose. D-Sorbitol + NAD+ <=> D-Fructose + NADH + H+ (R00875, EC 1.1.1.14). Catalysed by L-iditol 2-dehydrogenase: CFX1CAM_0107.
Dolichyl phosphate D-mannose <=> GDP-mannose + Dolichyl phosphate. GDP-mannose + Dolichyl phosphate <=> GDP + Dolichyl phosphate D-mannose (R01009, EC 2.4.1.83). Catalysed by dolichol-phosphate mannosyltransferase: CFX1CAM_0626.
D-Ribose <=> D-Ribose 5-phosphate. ATP + D-Ribose <=> ADP + D-Ribose 5-phosphate (R01051, EC 2.7.1.15). Catalysed by ribokinase: CFX1CAM_0642.
ADP-ribose <=> D-Ribose 5-phosphate. ADP-ribose + H2O <=> AMP + D-Ribose 5-phosphate (R01054, EC 3.6.1.13, 3.6.1.-). Catalysed by ADP-ribose diphosphatase: CFX1CAM_0327.
Butanal <=> Butanoyl-CoA. Butanal + CoA + NAD+ <=> Butanoyl-CoA + NADH + H+ (R01172, EC 1.2.1.10). Catalysed by acetaldehyde dehydrogenase (acetylating): CFX1CAM_1715.
Cob(I)alamin <=> Cobamide coenzyme. ATP + Cob(I)alamin <=> Triphosphate + Cobamide coenzyme (R01492, EC 2.5.1.17). Catalysed by cob(I)alamin adenosyltransferase: CFX1CAM_1512.
Deoxycytidine <=> dCMP. dCMP + H2O <=> Deoxycytidine + Orthophosphate (R01664, EC 3.1.3.5). Catalysed by 5'-nucleotidase: nagD; 5'/3'-nucleotidase: surE.
Deoxycytidine <=> dCMP. ATP + Deoxycytidine <=> ADP + dCMP (R01666, EC 2.7.1.74). Catalysed by deoxyadenosine/deoxycytidine kinase: CFX1CAM_0378, CFX1CAM_1762.
(R)-S-Lactoylglutathione <=> (R)-Lactate. (R)-S-Lactoylglutathione + H2O <=> Glutathione + (R)-Lactate (R01736, EC 3.1.2.6). Catalysed by hydroxyacylglutathione hydrolase: CFX1CAM_0281.
Nicotinamide-beta-riboside <=> Nicotinamide. Nicotinamide-beta-riboside + Orthophosphate <=> Nicotinamide + alpha-D-Ribose 1-phosphate (R02294, EC 2.4.2.1). Catalysed by purine-nucleoside phosphorylase: punA.
Nicotinamide-beta-riboside <=> Nicotinamide D-ribonucleotide. Nicotinamide D-ribonucleotide + H2O <=> Nicotinamide-beta-riboside + Orthophosphate (R02323, EC 3.1.3.5). Catalysed by 5'-nucleotidase: nagD; 5'/3'-nucleotidase: surE.
Nicotinamide D-ribonucleotide <=> NAD+. ATP + Nicotinamide D-ribonucleotide <=> Diphosphate + NAD+ (R00137, EC 2.7.7.18). Catalysed by nicotinate-nucleotide adenylyltransferase: nadD.
Deoxycytidine <=> Deoxyuridine. Deoxycytidine + H2O <=> Deoxyuridine + Ammonia (R02485, EC 3.5.4.5). Catalysed by cytidine deaminase: cdd.
Deoxyuridine <=> dUMP. ATP + Deoxyuridine <=> ADP + dUMP (R02099, EC 2.7.1.21). Catalysed by thymidine kinase: tdk.
Deoxyuridine <=> dUMP. dUMP + H2O <=> Deoxyuridine + Orthophosphate (R02102, EC 3.1.3.5). Catalysed by 5'-nucleotidase: nagD; 5'/3'-nucleotidase: surE.
Deoxyuridine <=> Uracil. Deoxyuridine + Orthophosphate <=> Uracil + 2-Deoxy-D-ribose 1-phosphate (R02484, EC 2.4.2.2, 2.4.2.3, 2.4.2.1). Catalysed by pyrimidine-nucleoside phosphorylase: pdp; uridine phosphorylase: udp; purine-nucleoside phosphorylase: punA.
beta-D-Fructose 6-phosphate <=> alpha-D-Glucose 6-phosphate. alpha-D-Glucose 6-phosphate <=> beta-D-Fructose 6-phosphate (R02740, EC 5.3.1.9). Catalysed by transaldolase / glucose-6-phosphate isomerase: tal_pgi.
2-Deoxy-D-ribose 5-phosphate <=> D-Glyceraldehyde 3-phosphate. 2-Deoxy-D-ribose 5-phosphate <=> D-Glyceraldehyde 3-phosphate + Acetaldehyde (R01066, EC 4.1.2.4). Catalysed by deoxyribose-phosphate aldolase: deoC (CFX1CAM_1362), deoC (CFX1CAM_1713).
2-Deoxy-D-ribose 5-phosphate <=> Deoxyribose. 2-Deoxy-D-ribose 5-phosphate + ADP <=> Deoxyribose + ATP (R02750, EC 2.7.1.15). Catalysed by ribokinase: CFX1CAM_0642.
3-Oxoacyl-[acyl-carrier protein] <=> (3R)-3-Hydroxyacyl-[acyl-carrier protein]. (3R)-3-Hydroxyacyl-[acyl-carrier protein] + NADP+ <=> 3-Oxoacyl-[acyl-carrier protein] + NADPH + H+ (R02767, EC 1.1.1.100). Catalysed by 3-oxoacyl-[acyl-carrier protein] reductase: CFX1CAM_0836, fabG.
UDP-N-acetylmuramoyl-L-alanine <=> UDP-N-acetylmuramoyl-L-alanyl-D-glutamate. ATP + UDP-N-acetylmuramoyl-L-alanine + D-Glutamate <=> ADP + Orthophosphate + UDP-N-acetylmuramoyl-L-alanyl-D-glutamate (R02783, EC 6.3.2.9). Catalysed by UDP-N-acetylmuramoylalanine--D-glutamate ligase: murD (CFX1CAM_1749).
UDP-N-acetylmuramoyl-L-alanyl-gamma-D-glutamyl-L-lysine <=> UDPMurNAc(oyl-L-Ala-D-gamma-Glu-L-Lys-D-Ala-D-Ala). ATP + UDP-N-acetylmuramoyl-L-alanyl-gamma-D-glutamyl-L-lysine + D-Alanyl-D-alanine <=> ADP + Orthophosphate + UDPMurNAc(oyl-L-Ala-D-gamma-Glu-L-Lys-D-Ala-D-Ala) (R04573, EC 6.3.2.10). Catalysed by UDP-N-acetylmuramoyl-tripeptide--D-alanyl-D-alanine ligase: murF.
UDPMurNAc(oyl-L-Ala-D-gamma-Glu-L-Lys-D-Ala-D-Ala) <=> MurAc(oyl-L-Ala-D-gamma-Glu-L-Lys-D-Ala-D-Ala)-diphospho-undecaprenol. UDPMurNAc(oyl-L-Ala-D-gamma-Glu-L-Lys-D-Ala-D-Ala) + di-trans,poly-cis-Undecaprenyl phosphate <=> UMP + MurAc(oyl-L-Ala-D-gamma-Glu-L-Lys-D-Ala-D-Ala)-diphospho-undecaprenol (R05629, EC 2.7.8.13). Catalysed by phospho-N-acetylmuramoyl-pentapeptide-transferase: mraY.
MurAc(oyl-L-Ala-D-gamma-Glu-L-Lys-D-Ala-D-Ala)-diphospho-undecaprenol <=> Undecaprenyl-diphospho-N-acetylmuramoyl-(N-acetylglucosamine)-L-alanyl-gamma-D-glutamyl-L-lysyl-D-alanyl-D-alanine. MurAc(oyl-L-Ala-D-gamma-Glu-L-Lys-D-Ala-D-Ala)-diphospho-undecaprenol + UDP-N-acetyl-alpha-D-glucosamine <=> Undecaprenyl-diphospho-N-acetylmuramoyl-(N-acetylglucosamine)-L-alanyl-gamma-D-glutamyl-L-lysyl-D-alanyl-D-alanine + UDP (R05662, EC 2.4.1.227). Catalysed by UDP-N-acetylglucosamine--N-acetylmuramyl-(pentapeptide) pyrophosphoryl-undecaprenol N-acetylglucosamine transferase: murG.
XTP <=> Xanthosine 5'-phosphate. XTP + H2O <=> Xanthosine 5'-phosphate + Diphosphate (R02720, EC 3.6.1.66). Catalysed by XTP/dITP diphosphohydrolase: CFX1CAM_1665.
Pantetheine <=> Pantetheine 4'-phosphate. ATP + Pantetheine <=> ADP + Pantetheine 4'-phosphate (R02971, EC 2.7.1.33). Catalysed by type II pantothenate kinase: CFX1CAM_1787.
UDP-N-acetylmuramoyl-L-alanine <=> UDP-N-acetylmuramate. ATP + UDP-N-acetylmuramate + L-Alanine <=> ADP + Orthophosphate + UDP-N-acetylmuramoyl-L-alanine (R03193, EC 6.3.2.8). Catalysed by UDP-N-acetylmuramate--alanine ligase: murC (CFX1CAM_1753).
3'-AMP <=> Adenosine. 3'-AMP + H2O <=> Adenosine + Orthophosphate (R01562, EC 3.1.3.6). Catalysed by 5'/3'-nucleotidase: surE.
3'-UMP <=> Uridine. 3'-UMP + H2O <=> Uridine + Orthophosphate (R01877, EC 3.1.3.6). Catalysed by 5'/3'-nucleotidase: surE.
Carbamate <=> Carbamoyl phosphate. ATP + Carbamate <=> ADP + Carbamoyl phosphate (R01395, EC 2.7.2.2). Catalysed by carbamate kinase: yahI.
D-Allose 6-phosphate <=> D-Allulose 6-phosphate (R09030, EC 5.3.1.6). Catalysed by ribose 5-phosphate isomerase B: rpiB, CFX1CAM_1712, ywlF.
L-Selenocysteine <=> L-Alanine + Hydrogen selenide. L-Selenocysteine + Reduced acceptor <=> Hydrogen selenide + L-Alanine + Acceptor (R03599, EC 4.4.1.16). Catalysed by cysteine desulfurase / selenocysteine lyase: sufS (CFX1CAM_0372).
Hydrogen selenide <=> Selenophosphoric acid. ATP + Hydrogen selenide + H2O <=> AMP + Selenophosphoric acid + Orthophosphate (R03595, EC 2.7.9.3). Catalysed by selenide, water dikinase: selD (CFX1CAM_0264).
Selenophosphoric acid <=> L-Selenocysteinyl-tRNA(Sec). L-Seryl-tRNA(Sec) + Selenophosphoric acid <=> L-Selenocysteinyl-tRNA(Sec) + Orthophosphate (R08219, EC 2.9.1.1). Catalysed by L-seryl-tRNA(Ser) seleniumtransferase: selA (CFX1CAM_1789).
Glutaminyl-tRNA <=> L-Glutamine. ATP + L-Glutamine + tRNA(Gln) <=> AMP + Diphosphate + Glutaminyl-tRNA (R03652, EC 6.1.1.18). Catalysed by glutaminyl-tRNA synthetase: glnS (CFX1CAM_0413).
Glutaminyl-tRNA <=> L-Glutamyl-tRNA(Gln). Glutaminyl-tRNA + L-Glutamate + Orthophosphate + ADP <=> L-Glutamyl-tRNA(Gln) + L-Glutamine + ATP + H2O (R03905, EC 6.3.5.7). Catalysed by aspartyl-tRNA(Asn)/glutamyl-tRNA(Gln) amidotransferase subunit A: gatA (CFX1CAM_2114); aspartyl-tRNA(Asn)/glutamyl-tRNA(Gln) amidotransferase subunit B: gatB (CFX1CAM_2113); aspartyl-tRNA(Asn)/glutamyl-tRNA(Gln) amidotransferase subunit C: CFX1CAM_2115.
3'-CMP <=> Cytidine. 3'-CMP + H2O <=> Cytidine + Orthophosphate (R02370, EC 3.1.3.6). Catalysed by 5'/3'-nucleotidase: surE.
2-Hydroxyglutarate <=> 2-Hydroxyglutaryl-CoA. Acetyl-CoA + 2-Hydroxyglutarate <=> Acetate + 2-Hydroxyglutaryl-CoA (R04000, EC 2.8.3.12). Catalysed by glutaconate CoA-transferase, subunit A: catI (CFX1CAM_0255); glutaconate CoA-transferase, subunit B: catJ (CFX1CAM_0254).
alpha-D-Galactosyl-(1->4)-beta-D-galactosyl-(1->4)-beta-D-glucosyl-(1<->1)-ceramide <=> Lactosylceramide. alpha-D-Galactosyl-(1->4)-beta-D-galactosyl-(1->4)-beta-D-glucosyl-(1<->1)-ceramide + H2O <=> D-Galactose + Lactosylceramide (R03618, EC 3.2.1.22). Catalysed by alpha-galactosidase: melA.
Phenylpropanoate <=> cis-3-(Carboxy-ethyl)-3,5-cyclo-hexadiene-1,2-diol. Phenylpropanoate + Oxygen + NADH + H+ <=> cis-3-(Carboxy-ethyl)-3,5-cyclo-hexadiene-1,2-diol + NAD+ (R06782, EC 1.14.12.19). Catalysed by 3-phenylpropionate/trans-cinnamate dioxygenase ferredoxin reductase component: CFX1CAM_1444.
L-Selenocystathionine <=> Selenohomocysteine. L-Selenocystathionine + H2O <=> Selenohomocysteine + Ammonia + Pyruvate (R04941, EC 4.4.1.13). Catalysed by cysteine-S-conjugate beta-lyase: patB.
Selenohomocysteine <=> L-Selenomethionine. Selenohomocysteine + 5-Methyltetrahydropteroyltri-L-glutamate <=> L-Selenomethionine + Tetrahydropteroyltri-L-glutamate (R09365, EC 2.1.1.13). Catalysed by 5-methyltetrahydrofolate--homocysteine methyltransferase: CFX1CAM_0290, metH; methionine synthase / methylenetetrahydrofolate reductase (NADH): CFX1CAM_1785.
L-Selenomethionine <=> Methaneselenol. L-Selenomethionine + H2O <=> Methaneselenol + Ammonia + 2-Oxobutanoate (R04770, EC 4.4.1.11). Catalysed by methionine-gamma-lyase: mdeA.
L-Selenomethionine <=> Selenomethionyl-tRNA(Met). ATP + L-Selenomethionine + tRNA(Met) <=> AMP + Diphosphate + Selenomethionyl-tRNA(Met) (R04773, EC 6.1.1.10). Catalysed by methionyl-tRNA synthetase: metG (CFX1CAM_1662).
Guanosine 3'-phosphate <=> Guanosine. Guanosine 3'-phosphate + H2O <=> Guanosine + Orthophosphate (R02148, EC 3.1.3.6). Catalysed by 5'/3'-nucleotidase: surE.
L-Allothreonine <=> Glycine. L-Allothreonine <=> Glycine + Acetaldehyde (R06171, EC 4.1.2.48). Catalysed by threonine aldolase: ltaA.
1D-chiro-Inositol <=> 1-Keto-D-chiro-inositol. 1D-chiro-Inositol + NAD+ <=> 1-Keto-D-chiro-inositol + NADH + H+ (R09951, EC 1.1.1.369). Catalysed by myo-inositol 2-dehydrogenase / D-chiro-inositol 1-dehydrogenase: yrbE.
Linamarin <=> Acetone cyanohydrin. Linamarin + H2O <=> Acetone cyanohydrin + beta-D-Glucose (R10040, EC 3.2.1.21). Catalysed by beta-glucosidase: bglB; beta-glucosidase: CFX1CAM_0572.
Acyl-[acyl-carrier protein] <=> Acyl phosphate. Acyl-[acyl-carrier protein] + Orthophosphate <=> Acyl phosphate + Acyl-carrier protein (R12240, EC 2.3.1.274). Catalysed by phosphate acyltransferase: plsX (CFX1CAM_1266).
Daidzin <=> Daidzein. Daidzin + H2O <=> Daidzein + beta-D-Glucose (R13051, EC 3.2.1.21). Catalysed by beta-glucosidase: bglB; beta-glucosidase: CFX1CAM_0572.

Other genes on the map
atpB (CFX1CAM_1465): F-type H+-transporting ATPase subunit a [K02108]
atpE (CFX1CAM_1464): F-type H+-transporting ATPase subunit c [K02110]
atpA (CFX1CAM_1462): F1 sector of membrane-bound ATP synthase, alpha subunit [K02111; EC 7.1.2.2, 7.2.2.1]
atpD (CFX1CAM_1469): F1 sector of membrane-bound ATP synthase, beta subunit [K02112; EC 7.1.2.2, 7.2.2.1]
CFX1CAM_0087: Glucosamine/galactosamine-6-phosphate isomerase [K02564; EC 3.5.99.6]
CFX1CAM_0292: putative penicillin-binding protein [K05515; EC 3.4.16.4]
CFX1CAM_0293: putative penicillin-binding protein [K05515; EC 3.4.16.4]
mrdA (CFX1CAM_1474): Penicillin-binding protein 2 [K05515; EC 3.4.16.4]

Modules complete in this genome
C10-C20 isoprenoid biosynthesis, bacteria (M00364)
C10-C20 isoprenoid biosynthesis, archaea (M00365)
beta-Oxidation, acyl-CoA synthesis (M00086)
C1-unit interconversion, prokaryotes (M00140)
Histidine degradation, histidine => N-formiminoglutamate => glutamate (M00045)
Glycolysis, core module involving three-carbon compounds (M00002)
Gluconeogenesis, oxaloacetate => fructose-6P (M00003)
Pentose phosphate pathway (Pentose phosphate cycle) (M00004)
PRPP biosynthesis, ribose-5P => PRPP (M00005)
Pentose phosphate pathway, oxidative phase, glucose-6P => ribulose-5P (M00006)
Glycolysis (Embden-Meyerhof pathway), glucose => pyruvate (M00001)
Pentose phosphate pathway, non-oxidative phase, fructose-6P => ribose-5P (M00007)
Pyruvate oxidation, pyruvate => acetyl-CoA (M00307)
dTDP-L-Rha biosynthesis, Glc-1P => dTDP-L-Rha (M00793)
UDP-GlcNAc biosynthesis, prokaryotes, Fru-6P => UDP-GlcNAc (M00909)
UDP-MurNAc biosynthesis, Fru-6P => UDP-MurNAc (M00995)
GDP-L-Fuc biosynthesis, GDP-Man => GDP-L-Fuc (M01016)
UDP-GlcA/GalA biosynthesis, UDP-Glc => UDP-GlcA => UDP-GalA (M00999)
UDP-ManNAcA biosynthesis, UDP-GlcNAc => UDP-ManNAcA (M01014)

Related pathways
Glycolysis / Gluconeogenesis; Citrate cycle (TCA cycle); Pentose phosphate pathway; Pentose and glucuronate interconversions; Fructose and mannose metabolism; Galactose metabolism; Ascorbate and aldarate metabolism; Fatty acid biosynthesis; Fatty acid degradation; Oxidative phosphorylation; Arginine biosynthesis; Purine metabolism; Pyrimidine metabolism; Alanine, aspartate and glutamate metabolism; Glycine, serine and threonine metabolism; Cysteine and methionine metabolism; Valine, leucine and isoleucine degradation; Lysine biosynthesis; Lysine degradation; Arginine and proline metabolism; Histidine metabolism; Phenylalanine metabolism; Benzoate degradation; Tryptophan metabolism; Phenylalanine, tyrosine and tryptophan biosynthesis; beta-Alanine metabolism; Taurine and hypotaurine metabolism; Selenocompound metabolism; Cyanoamino acid metabolism; D-Amino acid metabolism; Glutathione metabolism; Starch and sucrose metabolism; Other glycan degradation; Amino sugar and nucleotide sugar metabolism; Streptomycin biosynthesis; Polyketide sugar unit biosynthesis; Acarbose and validamycin biosynthesis; Lipopolysaccharide biosynthesis; O-Antigen nucleotide sugar biosynthesis; Exopolysaccharide biosynthesis; Peptidoglycan biosynthesis; Teichoic acid biosynthesis; Glycerolipid metabolism; Inositol phosphate metabolism; Glycerophospholipid metabolism; Sphingolipid metabolism; Pyruvate metabolism; Glyoxylate and dicarboxylate metabolism; Propanoate metabolism; Butanoate metabolism; C5-Branched dibasic acid metabolism; One carbon pool by folate; Methane metabolism; Carbon fixation by Calvin cycle; Other carbon fixation pathways; Thiamine metabolism; Riboflavin metabolism; Vitamin B6 metabolism; Nicotinate and nicotinamide metabolism; Pantothenate and CoA biosynthesis; Biotin metabolism; Lipoic acid metabolism; Folate biosynthesis; Porphyrin metabolism; Terpenoid backbone biosynthesis; Nitrogen metabolism; Sulfur metabolism; Degradation of flavonoids; Biosynthesis of various plant secondary metabolites
